# Biosynthesis of secondary metabolites - Bombus terrestris (buff-tailed bumblebee) (part 2 of 2)
KEGG pathway bter01110
Organism: Bombus terrestris (buff-tailed bumblebee) (Eukaryotes > Animals > Insects > Hymenoptera)
Genes are placed on KEGG's reference pathway by orthology. The organism may not use every step.

Further reactions
- Phosphatidylcholine <=> (9Z,12Z,15Z)-Octadecatrienoic acid. Phosphatidylcholine + H2O <=> 1-Acyl-sn-glycero-3-phosphocholine + (9Z,12Z,15Z)-Octadecatrienoic acid (R07859, EC 3.1.1.4). Catalysed by secretory phospholipase A2: GXIVsPLA2 (100631065), 100642516, 100643815, 100644538, 100648647, 100651730, 105666000, Pla2 (105666408); phospholipase B1, membrane-associated: 100646587; calcium-independent phospholipase A2: iPLA2-VIA (105666437).
- Phosphatidylethanolamine <=> 1,2-Diacyl-sn-glycerol. Phosphatidylethanolamine + H2O <=> 1,2-Diacyl-sn-glycerol + Ethanolamine phosphate (R02052, EC 3.1.4.62). Catalysed by sphingomyelin synthase / ceramide phosphoethanolamine synthase / phosphatidylethanolamine phospholipase C: 100646584; ceramide phosphoethanolamine synthase / phosphatidylethanolamine phospholipase C: SMSr (100652220).
- Phosphatidylethanolamine <=> 1,2-Diacyl-sn-glycerol. CDP-ethanolamine + 1,2-Diacyl-sn-glycerol <=> CMP + Phosphatidylethanolamine (R02057, EC 2.7.8.1). Catalysed by ethanolaminephosphotransferase: 100643553; choline/ethanolamine phosphotransferase: bbc (100648463).
- ADP <=> ATP. ATP + NDP <=> ADP + Nucleoside triphosphate (R00331, EC 2.7.4.6). Catalysed by nucleoside-diphosphate kinase: nmdyn-D7 (100648716), awd (100650525), 100651352.
- L-Ornithine <=> L-Glutamate 5-semialdehyde. L-Ornithine + 2-Oxoglutarate <=> L-Glutamate 5-semialdehyde + L-Glutamate (R00667, EC 2.6.1.13). Catalysed by ornithine--oxo-acid transaminase: 100646964, Oat (100647198).
- L-Glutamate 5-semialdehyde <=> L-Glutamyl 5-phosphate. L-Glutamate 5-semialdehyde + Orthophosphate + NADP+ <=> L-Glutamyl 5-phosphate + NADPH + H+ (R03313, EC 1.2.1.41). Catalysed by delta-1-pyrroline-5-carboxylate synthetase: P5CS.
- L-Ornithine <=> Putrescine. L-Ornithine <=> Putrescine + CO2 (R00670, EC 4.1.1.17). Catalysed by ornithine decarboxylase: 100648924, 100649606, 100650508.
- S-Adenosylmethioninamine + Putrescine <=> Spermidine. S-Adenosylmethioninamine + Putrescine <=> 5'-Methylthioadenosine + Spermidine (R01920, EC 2.5.1.16). Catalysed by spermidine synthase: SpdS (100649112).
- sn-Glycerol 3-phosphate <=> Glycerone phosphate. sn-Glycerol 3-phosphate + NAD+ <=> Glycerone phosphate + NADH + H+ (R00842, EC 1.1.1.8). Catalysed by glycerol-3-phosphate dehydrogenase (NAD+): Gpdh1 (100643490), 100643615.
- sn-Glycerol 3-phosphate <=> Glycerone phosphate. sn-Glycerol 3-phosphate + FAD <=> Glycerone phosphate + FADH2 (R00848, EC 1.1.5.3). Catalysed by glycerol-3-phosphate dehydrogenase: Gpo1 (100651024).
- sn-Glycerol 3-phosphate <=> 1-Acyl-sn-glycerol 3-phosphate. sn-Glycerol 3-phosphate + Acyl-CoA <=> 1-Acyl-sn-glycerol 3-phosphate + CoA (R00851, EC 2.3.1.15). Catalysed by glycerol-3-phosphate O-acyltransferase 1/2: mino (100647555); glycerol-3-phosphate O-acyltransferase 3/4: Gpat4 (100651856).
- D-Ribulose 5-phosphate <=> D-Xylulose 5-phosphate (R01529, EC 5.1.3.1). Catalysed by ribulose-phosphate 3-epimerase: Rpe (100646306).
- 4-Hydroxy-3-polyprenylbenzoate <=> 3,4-Dihydroxy-5-polyprenylbenzoate. 4-Hydroxy-3-polyprenylbenzoate + 2 Reduced [2Fe-2S] ferredoxin + Oxygen + 2 H+ <=> 3,4-Dihydroxy-5-polyprenylbenzoate + 2 Oxidized [2Fe-2S] ferredoxin + H2O (R08770, EC 1.14.15.45). Catalysed by 4-hydroxy-3-polyprenylbenzoate 5-hydroxylase / 2-methoxy-6-polyprenylphenol 4-hydroxylase: Coq6 (105665756).
- 3,4-Dihydroxy-5-polyprenylbenzoate <=> 3-Methoxy-4-hydroxy-5-polyprenylbenzoate. 3,4-Dihydroxy-5-polyprenylbenzoate + S-Adenosyl-L-methionine <=> 3-Methoxy-4-hydroxy-5-polyprenylbenzoate + S-Adenosyl-L-homocysteine (R08771, EC 2.1.1.114). Catalysed by polyprenyldihydroxybenzoate methyltransferase / 3-demethylubiquinol 3-O-methyltransferase: Coq3 (100646934).
- 3-Methoxy-4-hydroxy-5-polyprenylbenzoate <=> 2-Polyprenyl-6-methoxyphenol. 3-Methoxy-4-hydroxy-5-polyprenylbenzoate <=> 2-Polyprenyl-6-methoxyphenol + CO2 (R08772, EC 4.1.1.130). Catalysed by 4-hydroxy-3-methoxy-5-polyprenylbenzoate decarboxylase: 100649656.
- 2-Polyprenyl-6-methoxyphenol <=> 2-Polyprenyl-6-methoxy-1,4-benzoquinone. 2-Polyprenyl-6-methoxyphenol + Oxygen <=> 2-Polyprenyl-6-methoxy-1,4-benzoquinone + H2O (R08773, EC 1.14.13.-). Catalysed by 4-hydroxy-3-polyprenylbenzoate 5-hydroxylase / 2-methoxy-6-polyprenylphenol 4-hydroxylase: Coq6.
- 2-Polyprenyl-6-methoxy-1,4-benzoquinone <=> 2-Polyprenyl-3-methyl-6-methoxy-1,4-benzoquinone. 2-Polyprenyl-6-methoxy-1,4-benzoquinone + S-Adenosyl-L-methionine <=> 2-Polyprenyl-3-methyl-6-methoxy-1,4-benzoquinone + S-Adenosyl-L-homocysteine (R08774). Catalysed by 2-methoxy-6-polyprenyl-1,4-benzoquinol methylase: Coq5.
- 2-Polyprenyl-3-methyl-6-methoxy-1,4-benzoquinone <=> 2-Polyprenyl-3-methyl-5-hydroxy-6-methoxy-1,4-benzoquinone. 2-Polyprenyl-3-methyl-6-methoxy-1,4-benzoquinone + Reduced acceptor + Oxygen <=> 2-Polyprenyl-3-methyl-5-hydroxy-6-methoxy-1,4-benzoquinone + Acceptor + H2O (R08775, EC 1.14.13.-). Catalysed by 3-demethoxyubiquinol 3-hydroxylase: Coq7.
- 2-Polyprenyl-3-methyl-5-hydroxy-6-methoxy-1,4-benzoquinone <=> Ubiquinone. 2-Polyprenyl-3-methyl-5-hydroxy-6-methoxy-1,4-benzoquinone + S-Adenosyl-L-methionine <=> Ubiquinone + S-Adenosyl-L-homocysteine (R08781, EC 2.1.1.64). Catalysed by polyprenyldihydroxybenzoate methyltransferase / 3-demethylubiquinol 3-O-methyltransferase: Coq3.
- 2-Polyprenyl-3-methyl-6-methoxy-1,4-benzoquinone <=> 2-Polyprenyl-3-methyl-5-hydroxy-6-methoxy-1,4-benzoquinone. 2-Polyprenyl-3-methyl-6-methoxy-1,4-benzoquinone + NADH + Oxygen <=> 2-Polyprenyl-3-methyl-5-hydroxy-6-methoxy-1,4-benzoquinone + NAD+ + H2O (R13408, EC 1.14.13.253). Catalysed by 3-demethoxyubiquinone 3-hydroxylase (NADH): Coq7.
- D-Fructose 6-phosphate <=> D-Fructose 1,6-bisphosphate. ATP + D-Fructose 6-phosphate <=> ADP + D-Fructose 1,6-bisphosphate (R00756, EC 2.7.1.11). Catalysed by 6-phosphofructokinase 1: Pfk (100648793).
- D-Fructose 1,6-bisphosphate <=> Glycerone phosphate + D-Glyceraldehyde 3-phosphate (R01068, EC 4.1.2.13). Catalysed by fructose-bisphosphate aldolase, class I: 100644112, Ald1 (100646763).
- D-Glyceraldehyde 3-phosphate <=> Glycerone phosphate (R01015, EC 5.3.1.1). Catalysed by triosephosphate isomerase (TIM): Tpi (100645419).
- D-Glyceraldehyde 3-phosphate <=> 3-Phospho-D-glyceroyl phosphate. D-Glyceraldehyde 3-phosphate + Orthophosphate + NAD+ <=> 3-Phospho-D-glyceroyl phosphate + NADH + H+ (R01061, EC 1.2.1.12). Catalysed by glyceraldehyde 3-phosphate dehydrogenase (phosphorylating): 100648830, 100651765.
- D-Glyceraldehyde 3-phosphate + D-Fructose 6-phosphate <=> D-Erythrose 4-phosphate + D-Xylulose 5-phosphate. D-Fructose 6-phosphate + D-Glyceraldehyde 3-phosphate <=> D-Erythrose 4-phosphate + D-Xylulose 5-phosphate (R01067, EC 2.2.1.1). Catalysed by transketolase: 100649799.
- D-Glyceraldehyde 3-phosphate + Sedoheptulose 7-phosphate <=> D-Xylulose 5-phosphate + D-Ribose 5-phosphate. Sedoheptulose 7-phosphate + D-Glyceraldehyde 3-phosphate <=> D-Ribose 5-phosphate + D-Xylulose 5-phosphate (R01641, EC 2.2.1.1). Catalysed by transketolase: 100649799.
- D-Ribose 5-phosphate <=> 5-Phospho-alpha-D-ribose 1-diphosphate. ATP + D-Ribose 5-phosphate <=> AMP + 5-Phospho-alpha-D-ribose 1-diphosphate (R01049, EC 2.7.6.1). Catalysed by ribose-phosphate pyrophosphokinase: Prps (100644253).
- D-Ribose 5-phosphate <=> D-Ribulose 5-phosphate (R01056, EC 5.3.1.6). Catalysed by ribose 5-phosphate isomerase A: Rpi (100643097).
- D-Glyceraldehyde 3-phosphate + Sedoheptulose 7-phosphate <=> D-Erythrose 4-phosphate + D-Fructose 6-phosphate. Sedoheptulose 7-phosphate + D-Glyceraldehyde 3-phosphate <=> D-Erythrose 4-phosphate + D-Fructose 6-phosphate (R08575, EC 2.2.1.2). Catalysed by transaldolase: Taldo (100651996).
- D-Fructose 6-phosphate <=> D-Fructose 1,6-bisphosphate. D-Fructose 1,6-bisphosphate + H2O <=> D-Fructose 6-phosphate + Orthophosphate (R00762, EC 3.1.3.11). Catalysed by fructose-1,6-bisphosphatase I: fbp (100650704).
- L-2-Aminoadipate <=> 2-Oxoadipate. L-2-Aminoadipate + 2-Oxoglutarate <=> 2-Oxoadipate + L-Glutamate (R01939, EC 2.6.1.39). Catalysed by kynurenine/2-aminoadipate aminotransferase: 100645702, 100649409.
- 2-Oxoadipate <=> Glutaryl-CoA. 2-Oxoadipate + CoA + NAD+ <=> Glutaryl-CoA + CO2 + NADH + H+ (R01933, EC 1.2.1.-). Catalysed by dihydrolipoyl dehydrogenase: 100650740; 2-oxoglutarate dehydrogenase E2 component (dihydrolipoamide succinyltransferase): 100651798; 2-oxoadipate dehydrogenase E1 component: 100651648.
- Glutaryl-CoA <=> Crotonoyl-CoA. Glutaryl-CoA + Electron-transferring flavoprotein <=> Crotonoyl-CoA + Reduced electron-transferring flavoprotein + CO2 (R02488, EC 1.3.8.6). Catalysed by glutaryl-CoA dehydrogenase: 100651459.
- L-2-Aminoadipate 6-semialdehyde <=> N6-(L-1,3-Dicarboxypropyl)-L-lysine. N6-(L-1,3-Dicarboxypropyl)-L-lysine + NAD+ + H2O <=> L-Glutamate + L-2-Aminoadipate 6-semialdehyde + NADH + H+ (R02313, EC 1.5.1.9). Catalysed by alpha-aminoadipic semialdehyde synthase: LKRSDH (100649340).
- N6-(L-1,3-Dicarboxypropyl)-L-lysine <=> L-Lysine. N6-(L-1,3-Dicarboxypropyl)-L-lysine + NADP+ + H2O <=> L-Lysine + 2-Oxoglutarate + NADPH + H+ (R00716, EC 1.5.1.8). Catalysed by alpha-aminoadipic semialdehyde synthase: LKRSDH.
- L-2-Aminoadipate <=> L-2-Aminoadipate 6-semialdehyde. L-2-Aminoadipate 6-semialdehyde + NAD+ + H2O <=> L-2-Aminoadipate + NADH + H+ (R03102, EC 1.2.1.31). Catalysed by aldehyde dehydrogenase family 7 member A1: Aldh7A1.
- L-2-Aminoadipate <=> L-2-Aminoadipate 6-semialdehyde. L-2-Aminoadipate 6-semialdehyde + NADP+ + H2O <=> L-2-Aminoadipate + NADPH + H+ (R03103, EC 1.2.1.31). Catalysed by aldehyde dehydrogenase family 7 member A1: Aldh7A1.
- Cephalosporin C <=> (7R)-7-(5-Carboxy-5-oxopentanoyl)aminocephalosporinate. Cephalosporin C + H2O + Oxygen <=> (7R)-7-(5-Carboxy-5-oxopentanoyl)aminocephalosporinate + Ammonia + Hydrogen peroxide (R07400, EC 1.4.3.3). Catalysed by D-amino-acid oxidase: Daao2 (105666640).
- S-Adenosyl-L-methionine <=> S-Adenosylmethioninamine. S-Adenosyl-L-methionine + H+ <=> S-Adenosylmethioninamine + CO2 (R00178, EC 4.1.1.50). Catalysed by S-adenosylmethionine decarboxylase: SamDC (100644471).
- L-Arginine <=> Urea + L-Ornithine. L-Arginine + H2O <=> L-Ornithine + Urea (R00551, EC 3.5.3.1). Catalysed by arginase: arg (100647507).
- L-Arginine <=> L-Citrulline. 2 L-Arginine + 4 Oxygen + 3 NADPH + 3 H+ <=> 2 Nitric oxide + 2 L-Citrulline + 3 NADP+ + 4 H2O (R00557, EC 1.14.13.39). Catalysed by nitric-oxide synthase, brain: Nos (100650517).
- Isocitrate <=> 2-Oxoglutarate. Isocitrate + NAD+ <=> 2-Oxoglutarate + CO2 + NADH + H+ (R00709, EC 1.1.1.41). Catalysed by isocitrate dehydrogenase (NAD+): Idh3a (100642724), Idh3b (100646694), Idh3g (100651051).
- Isocitrate <=> Oxalosuccinate. Isocitrate + NADP+ <=> Oxalosuccinate + NADPH + H+ (R01899, EC 1.1.1.42). Catalysed by isocitrate dehydrogenase: Idh (100651170).
- Oxalosuccinate <=> 2-Oxoglutarate. Oxalosuccinate <=> 2-Oxoglutarate + CO2 (R00268, EC 1.1.1.42). Catalysed by isocitrate dehydrogenase: Idh.
- (S)-Malate <=> Fumarate. (S)-Malate <=> Fumarate + H2O (R01082, EC 4.2.1.2). Catalysed by fumarate hydratase, class II: 100647385.
- D-Glucose 1-phosphate <=> alpha-D-Glucose 6-phosphate (R00959, EC 5.4.2.2). Catalysed by phosphoglucomutase: Pgm1 (100650132); phosphoglucomutase / phosphopentomutase: Pgm2a (100648849).
- alpha-D-Glucose 6-phosphate <=> beta-D-Glucose 6-phosphate (R02739, EC 5.1.3.15, 5.3.1.9). Catalysed by glucose-6-phosphate 1-epimerase: 100652082; glucose-6-phosphate isomerase: Pgi (100643448).
- beta-D-Glucose 6-phosphate <=> D-Glucono-1,5-lactone 6-phosphate. beta-D-Glucose 6-phosphate + NADP+ <=> D-Glucono-1,5-lactone 6-phosphate + NADPH + H+ (R02736, EC 1.1.1.363, 1.1.1.49). Catalysed by glucose-6-phosphate 1-dehydrogenase: Zw (100648124).
- D-Glucono-1,5-lactone 6-phosphate <=> 6-Phospho-D-gluconate. D-Glucono-1,5-lactone 6-phosphate + H2O <=> 6-Phospho-D-gluconate (R02035, EC 3.1.1.31). Catalysed by 6-phosphogluconolactonase: Pgls (100647184).
- 6-Phospho-D-gluconate <=> D-Ribulose 5-phosphate. 6-Phospho-D-gluconate + NADP+ <=> D-Ribulose 5-phosphate + CO2 + NADPH + H+ (R01528, EC 1.1.1.44). Catalysed by 6-phosphogluconate dehydrogenase: Pgd (100645214).
- 6-Phospho-D-gluconate <=> D-Ribulose 5-phosphate. 6-Phospho-D-gluconate + NAD+ <=> D-Ribulose 5-phosphate + CO2 + NADH + H+ (R10221, EC 1.1.1.343). Catalysed by 6-phosphogluconate dehydrogenase: Pgd.
- beta-D-Glucose 6-phosphate <=> D-Glucono-1,5-lactone 6-phosphate. beta-D-Glucose 6-phosphate + NAD+ <=> D-Glucono-1,5-lactone 6-phosphate + NADH + H+ (R10907, EC 1.1.1.363). Catalysed by glucose-6-phosphate 1-dehydrogenase: Zw.
- alpha-D-Glucose 6-phosphate <=> beta-D-Fructose 6-phosphate (R02740, EC 5.3.1.9). Catalysed by glucose-6-phosphate isomerase: Pgi.
- alpha-D-Glucose 6-phosphate <=> D-Fructose 6-phosphate (R13199, EC 5.3.1.9). Catalysed by glucose-6-phosphate isomerase: Pgi.
- D-Glucose 1-phosphate <=> D-Glucose 6-phosphate (R08639, EC 5.4.2.2). Catalysed by phosphoglucomutase: Pgm1.
- D-Glucose 6-phosphate <=> D-Glucose. ATP + D-Glucose <=> ADP + D-Glucose 6-phosphate (R00299, EC 2.7.1.1). Catalysed by hexokinase: Hex-A (100644228), 100646701.
- D-Glucose <=> D-Glucono-1,5-lactone. D-Glucose + Quinone <=> D-Glucono-1,5-lactone + Hydroquinone (R00305, EC 1.1.5.9). Catalysed by glucose 1-dehydrogenase (FAD, quinone): 100643171, 100648192.
- D-Glucono-1,5-lactone <=> D-Gluconic acid. D-Glucono-1,5-lactone + H2O <=> D-Gluconic acid (R01519, EC 3.1.1.17). Catalysed by gluconolactonase: 100644382, 100644503.
- D-Glucose 6-phosphate <=> D-Fructose 6-phosphate (R00771, EC 5.3.1.9). Catalysed by glucose-6-phosphate isomerase: Pgi.
- D-Glucose 6-phosphate <=> 1D-myo-Inositol 3-phosphate (R07324, EC 5.5.1.4). Catalysed by myo-inositol-1-phosphate synthase: Inos (100645511).
- 1D-myo-Inositol 3-phosphate <=> myo-Inositol. 1D-myo-Inositol 3-phosphate + H2O <=> myo-Inositol + Orthophosphate (R01187, EC 3.1.3.25). Catalysed by myo-inositol-1(or 4)-monophosphatase: 100647224, 100647344, 100649364, 105665951.
- myo-Inositol <=> 2,4,6/3,5-Pentahydroxycyclohexanone. myo-Inositol + NAD+ <=> 2,4,6/3,5-Pentahydroxycyclohexanone + NADH + H+ (R01183, EC 1.1.1.18). Catalysed by myo-inositol 2-dehydrogenase / D-chiro-inositol 1-dehydrogenase: 100644470.
- Starch <=> D-Glucose 1-phosphate. Starch + Orthophosphate <=> Amylose + D-Glucose 1-phosphate (R02111, EC 2.4.1.1). Catalysed by glycogen phosphorylase: Glyp (100642931); glycogen debranching enzyme: 100651379.
- Starch <=> Maltose + Dextrin. Starch <=> Dextrin + Maltose (R02112, EC 3.2.1.1). Catalysed by alpha-amylase: 100649744.
- Maltodextrin <=> Maltose. Maltodextrin + H2O <=> Maltose (R11262, EC 3.2.1.1). Catalysed by alpha-amylase: 100649744.
- alpha,alpha-Trehalose <=> D-Glucose. alpha,alpha-Trehalose + H2O <=> 2 D-Glucose (R00010, EC 3.2.1.28). Catalysed by alpha,alpha-trehalase: 100646078, 100647648.
- Succinate <=> Succinyl-CoA. GTP + Succinate + CoA <=> GDP + Orthophosphate + Succinyl-CoA (R00432, EC 6.2.1.4). Catalysed by succinyl-CoA synthetase alpha subunit: Scsalpha1 (100652037); succinyl-CoA synthetase beta subunit: 100647240, 100647358, ScsbetaG (105666446).
- Succinate <=> Succinyl-CoA. ITP + Succinate + CoA <=> IDP + Orthophosphate + Succinyl-CoA (R00727, EC 6.2.1.4). Catalysed by succinyl-CoA synthetase alpha subunit: Scsalpha1; succinyl-CoA synthetase beta subunit: 100647240, 100647358, ScsbetaG.
- Succinate <=> Fumarate. Quinone + Succinate <=> Hydroquinone + Fumarate (R02164, EC 1.3.5.1). Catalysed by succinate dehydrogenase (ubiquinone) flavoprotein subunit: 100642710, SdhA (100644194); succinate dehydrogenase (ubiquinone) iron-sulfur subunit: 100649650, SdhB (100650758); succinate dehydrogenase (ubiquinone) cytochrome b560 subunit: 100647436; succinate dehydrogenase (ubiquinone) membrane anchor subunit: SdhD (100650698).
- L-Threonine <=> Glycine. L-Threonine <=> Glycine + Acetaldehyde (R00751, EC 4.1.2.48). Catalysed by threonine aldolase: 100648853, 110119151.
- L-Threonine <=> 2-Oxobutanoate. L-Threonine <=> 2-Oxobutanoate + Ammonia (R00996, EC 4.3.1.19). Catalysed by threonine dehydratase: 100645443.
- Fe-coproporphyrin III <=> Coproporphyrin III. Fe-coproporphyrin III + 2 H+ <=> Coproporphyrin III + Fe2+ (R11329, EC 4.99.1.9). Catalysed by protoporphyrin/coproporphyrin ferrochelatase: FeCH.
- Aminofructose 6-phosphate <=> Iminoerythrose 4-phosphate. Aminofructose 6-phosphate + D-Ribose 5-phosphate <=> Iminoerythrose 4-phosphate + Sedoheptulose 7-phosphate (R06590, EC 2.2.1.1). Catalysed by transketolase: 100649799.
- AMP <=> ADP. ATP + AMP <=> 2 ADP (R00127, EC 2.7.4.3). Catalysed by adenylate kinase: Ak1 (100643080), 100647253, Ak2 (100652241); adenylate kinase: Ak6 (100647008).
- AMP <=> IMP. AMP + H2O <=> IMP + Ammonia (R00181, EC 3.5.4.6). Catalysed by AMP deaminase: AMPdeam (100644108).
- IMP <=> 1-(5'-Phosphoribosyl)-5-formamido-4-imidazolecarboxamide. IMP + H2O <=> 1-(5'-Phosphoribosyl)-5-formamido-4-imidazolecarboxamide (R01127, EC 3.5.4.10). Catalysed by phosphoribosylaminoimidazolecarboxamide formyltransferase / IMP cyclohydrolase: 100642336.
- IMP <=> Xanthosine 5'-phosphate. IMP + NAD+ + H2O <=> Xanthosine 5'-phosphate + NADH + H+ (R01130, EC 1.1.1.205). Catalysed by IMP dehydrogenase: 100644387, ras (100646502).
- Xanthosine 5'-phosphate <=> Xanthosine. Xanthosine 5'-phosphate + H2O <=> Xanthosine + Orthophosphate (R02719, EC 3.1.3.5). Catalysed by 5'-nucleotidase: Nt5b (100642349); 5'-nucleotidase: 100645386.
- Xanthosine <=> Xanthine. Xanthosine + Orthophosphate <=> Xanthine + alpha-D-Ribose 1-phosphate (R02297, EC 2.4.2.1). Catalysed by purine-nucleoside phosphorylase: 100643580.
- AMP <=> ADP. Nucleoside triphosphate + AMP <=> NDP + ADP (R00333, EC 2.7.4.10). Catalysed by nucleoside-triphosphate--adenylate kinase: Ak3 (100643739).
- L-Asparagine <=> L-Aspartate. L-Asparagine + H2O <=> L-Aspartate + Ammonia (R00485, EC 3.5.1.1). Catalysed by L-asparaginase / beta-aspartyl-peptidase: 105666575.
- Sulfate <=> Adenylyl sulfate. ATP + Sulfate <=> Diphosphate + Adenylyl sulfate (R00529, EC 2.7.7.4). Catalysed by 3'-phosphoadenosine 5'-phosphosulfate synthase: Papss (100645398), 100646080.
- L-Asparagine <=> L-Aspartate. ATP + L-Aspartate + L-Glutamine + H2O <=> AMP + Diphosphate + L-Asparagine + L-Glutamate (R00578, EC 6.3.5.4). Catalysed by asparagine synthase (glutamine-hydrolysing): AsnS (100644831).
- N-Acetylornithine <=> L-Ornithine. N-Acetylornithine + H2O <=> Acetate + L-Ornithine (R00669, EC 3.5.1.14). Catalysed by aminoacylase: 100645222.
- (S)-Lactate <=> Pyruvate. (S)-Lactate + NAD+ <=> Pyruvate + NADH + H+ (R00703, EC 1.1.1.27). Catalysed by L-lactate dehydrogenase: 100649453, 100649579, 100649772, 100650323.
- Ethanol <=> Acetaldehyde. Ethanol + NADP+ <=> Acetaldehyde + NADPH + H+ (R00746, EC 1.1.1.2). Catalysed by alcohol dehydrogenase (NADP+): 100650978, 100651197.
- Ethanol <=> Acetaldehyde. Ethanol + NAD+ <=> Acetaldehyde + NADH + H+ (R00754, EC 1.1.1.1). Catalysed by S-(hydroxymethyl)glutathione dehydrogenase / alcohol dehydrogenase: Fdh (100643155).
- 5-Phosphoribosylamine <=> 5-Phospho-alpha-D-ribose 1-diphosphate. 5-Phosphoribosylamine + Diphosphate + L-Glutamate <=> L-Glutamine + 5-Phospho-alpha-D-ribose 1-diphosphate + H2O (R01072, EC 2.4.2.14). Catalysed by amidophosphoribosyltransferase: 100649761.
- L-Leucine <=> 4-Methyl-2-oxopentanoate. L-Leucine + 2-Oxoglutarate <=> 4-Methyl-2-oxopentanoate + L-Glutamate (R01090, EC 2.6.1.42). Catalysed by branched-chain amino acid aminotransferase: Bcat.
- Butanoyl-CoA <=> Crotonoyl-CoA. Butanoyl-CoA + FAD <=> FADH2 + Crotonoyl-CoA (R01175, EC 1.3.3.6, 1.3.8.1, 1.3.8.7). Catalysed by acyl-CoA oxidase: 100644825, 100646491, 100648955, 100649142, 100649153, 100649275, 100649394; butyryl-CoA dehydrogenase: Arc42 (100644786); acyl-CoA dehydrogenase: Mcad (100649997); short-chain 2-methylacyl-CoA dehydrogenase: 100649947.
- alpha-D-Glucose <=> beta-D-Glucose (R01602, EC 5.1.3.3). Catalysed by aldose 1-epimerase: 100643979, 100646429, 100648993.
- beta-D-Glucose <=> beta-D-Glucose 6-phosphate. ATP + beta-D-Glucose <=> ADP + beta-D-Glucose 6-phosphate (R01600, EC 2.7.1.1). Catalysed by hexokinase: Hex-A, 100646701.
- beta-D-Glucose <=> beta-D-Glucose 6-phosphate. beta-D-Glucose + ADP <=> beta-D-Glucose 6-phosphate + AMP (R09086, EC 2.7.1.147). Catalysed by ADP-dependent glucokinase: 100652288.
- alpha-D-Glucose <=> alpha-D-Glucose 6-phosphate. ATP + alpha-D-Glucose <=> ADP + alpha-D-Glucose 6-phosphate (R01786, EC 2.7.1.1). Catalysed by hexokinase: Hex-A, 100646701.
- 2-Hexaprenyl-3-methyl-5-hydroxy-6-methoxy-1,4-benzoquinone <=> Ubiquinone-6. 2-Hexaprenyl-3-methyl-5-hydroxy-6-methoxy-1,4-benzoquinone + S-Adenosyl-L-methionine <=> Ubiquinone-6 + S-Adenosyl-L-homocysteine (R02175, EC 2.1.1.64). Catalysed by polyprenyldihydroxybenzoate methyltransferase / 3-demethylubiquinol 3-O-methyltransferase: Coq3.
- Bilirubin <=> Bilirubin beta-diglucuronide. 2 UDP-glucuronate + Bilirubin <=> 2 UDP + Bilirubin beta-diglucuronide (R02389, EC 2.4.1.17). Catalysed by glucuronosyltransferase: 100642358, 100645384, 100645567, 100645683, 100646290, 100647646, 100647883, 100648003, 100649407, 100651802.
- Bilirubin beta-diglucuronide <=> D-Urobilinogen. Bilirubin beta-diglucuronide + 2 H2O + 3 Reduced acceptor <=> D-Urobilinogen + 2 D-Glucuronate + 3 Acceptor (R04979, EC 3.2.1.31). Catalysed by beta-glucuronidase: 100649299.
- Bilirubin <=> Biliverdin. Bilirubin + NAD+ <=> Biliverdin + NADH + H+ (R02391, EC 1.3.1.24). Catalysed by biliverdin reductase / flavin reductase: 100646178.
- Bilirubin <=> Biliverdin. Bilirubin + NADP+ <=> Biliverdin + NADPH + H+ (R02393, EC 1.3.1.24). Catalysed by biliverdin reductase / flavin reductase: 100646178.
- Long-chain acyl-CoA <=> Long-chain alcohol. Long-chain acyl-CoA + 2 NADPH + 2 H+ <=> Long-chain alcohol + 2 NADP+ + CoA (R10104, EC 1.2.1.84). Catalysed by alcohol-forming fatty acyl-CoA reductase: 100642508, 100642667, 100643779, 100643995, 100644495, FAR1 (100645343), 100645534, 100645650, 100645772, 100646729, 100647052, 100647284, 100647369, 100647404, 100647527, 100648083, 100648265, 100648303, 100648580, 100648933, 100650263, 100651509, 105666844, 105666991, 110120153.
- (S)-3-Hydroxybutanoyl-CoA <=> Crotonoyl-CoA. (S)-3-Hydroxybutanoyl-CoA <=> Crotonoyl-CoA + H2O (R03026, EC 4.2.1.17). Catalysed by enoyl-CoA hydratase: Echs1 (100643996); enoyl-CoA hydratase / long-chain 3-hydroxyacyl-CoA dehydrogenase: Mtpalpha (100642892).
- (S)-2-Methylbutanoyl-CoA <=> 2-Methylbut-2-enoyl-CoA. (S)-2-Methylbutanoyl-CoA + Acceptor <=> 2-Methylbut-2-enoyl-CoA + Reduced acceptor (R03172, EC 1.3.8.1, 1.3.8.5, 1.3.8.7). Catalysed by butyryl-CoA dehydrogenase: Arc42; acyl-CoA dehydrogenase: Mcad; short-chain 2-methylacyl-CoA dehydrogenase: 100649947.
- Links (S)-2-Methylbutanoyl-CoA and CoA. (S)-2-Methylbutanoyl-CoA + Enzyme N6-(dihydrolipoyl)lysine <=> CoA + [Dihydrolipoyllysine-residue (2-methylpropanoyl)transferase] S-(2-methylbutanoyl)dihydrolipoyllysine (R03174, EC 2.3.1.168). Catalysed by 2-oxoisovalerate dehydrogenase E2 component (dihydrolipoyl transacylase): Dbct (100650972).
- (2E,6E)-Farnesol <=> 2-trans,6-trans-Farnesal. (2E,6E)-Farnesol + NADP+ <=> 2-trans,6-trans-Farnesal + NADPH + H+ (R03264, EC 1.1.1.216). Catalysed by NADP+-dependent farnesol dehydrogenase: 100644832, 100647945, 100648073.
- 5-Phosphoribosylamine <=> 5'-Phosphoribosylglycinamide. ATP + 5-Phosphoribosylamine + Glycine <=> ADP + Orthophosphate + 5'-Phosphoribosylglycinamide (R04144, EC 6.3.4.13). Catalysed by phosphoribosylamine--glycine ligase / phosphoribosylglycinamide formyltransferase / phosphoribosylformylglycinamidine cyclo-ligase: Gart (100649405).
- 5'-Phosphoribosylglycinamide <=> 5'-Phosphoribosyl-N-formylglycinamide. 10-Formyltetrahydrofolate + 5'-Phosphoribosylglycinamide <=> Tetrahydrofolate + 5'-Phosphoribosyl-N-formylglycinamide (R04325, EC 2.1.2.2). Catalysed by phosphoribosylamine--glycine ligase / phosphoribosylglycinamide formyltransferase / phosphoribosylformylglycinamidine cyclo-ligase: Gart.
- 5'-Phosphoribosyl-N-formylglycinamide <=> 2-(Formamido)-N1-(5'-phosphoribosyl)acetamidine. ATP + 5'-Phosphoribosyl-N-formylglycinamide + L-Glutamine + H2O <=> ADP + Orthophosphate + 2-(Formamido)-N1-(5'-phosphoribosyl)acetamidine + L-Glutamate (R04463, EC 6.3.5.3). Catalysed by phosphoribosylformylglycinamidine synthase: Pfas (100648293).
- 2-(Formamido)-N1-(5'-phosphoribosyl)acetamidine <=> Aminoimidazole ribotide. ATP + 2-(Formamido)-N1-(5'-phosphoribosyl)acetamidine <=> ADP + Orthophosphate + Aminoimidazole ribotide (R04208, EC 6.3.3.1). Catalysed by phosphoribosylamine--glycine ligase / phosphoribosylglycinamide formyltransferase / phosphoribosylformylglycinamidine cyclo-ligase: Gart.
- 1-(5-Phospho-D-ribosyl)-5-amino-4-imidazolecarboxylate <=> Aminoimidazole ribotide. 1-(5-Phospho-D-ribosyl)-5-amino-4-imidazolecarboxylate <=> Aminoimidazole ribotide + CO2 (R04209, EC 4.1.1.21). Catalysed by phosphoribosylaminoimidazole carboxylase / phosphoribosylaminoimidazole-succinocarboxamide synthase: Paics (100649872).
- 1-(5-Phospho-D-ribosyl)-5-amino-4-imidazolecarboxylate <=> 1-(5'-Phosphoribosyl)-5-amino-4-(N-succinocarboxamide)-imidazole. ATP + 1-(5-Phospho-D-ribosyl)-5-amino-4-imidazolecarboxylate + L-Aspartate <=> ADP + Orthophosphate + 1-(5'-Phosphoribosyl)-5-amino-4-(N-succinocarboxamide)-imidazole (R04591, EC 6.3.2.6). Catalysed by phosphoribosylaminoimidazole carboxylase / phosphoribosylaminoimidazole-succinocarboxamide synthase: Paics.
- 1-(5'-Phosphoribosyl)-5-amino-4-(N-succinocarboxamide)-imidazole <=> 1-(5'-Phosphoribosyl)-5-amino-4-imidazolecarboxamide. 1-(5'-Phosphoribosyl)-5-amino-4-(N-succinocarboxamide)-imidazole <=> Fumarate + 1-(5'-Phosphoribosyl)-5-amino-4-imidazolecarboxamide (R04559, EC 4.3.2.2). Catalysed by adenylosuccinate lyase: Adsl (100645387).
- 1-(5'-Phosphoribosyl)-5-amino-4-imidazolecarboxamide <=> 1-(5'-Phosphoribosyl)-5-formamido-4-imidazolecarboxamide. 10-Formyltetrahydrofolate + 1-(5'-Phosphoribosyl)-5-amino-4-imidazolecarboxamide <=> Tetrahydrofolate + 1-(5'-Phosphoribosyl)-5-formamido-4-imidazolecarboxamide (R04560, EC 2.1.2.3). Catalysed by phosphoribosylaminoimidazolecarboxamide formyltransferase / IMP cyclohydrolase: 100642336.
- (2S,3S)-3-Hydroxy-2-methylbutanoyl-CoA <=> 2-Methylacetoacetyl-CoA. (2S,3S)-3-Hydroxy-2-methylbutanoyl-CoA + NAD+ <=> 2-Methylacetoacetyl-CoA + NADH + H+ (R04203, EC 1.1.1.178, 1.1.1.35). Catalysed by 3-hydroxyacyl-CoA dehydrogenase / 3-hydroxy-2-methylbutyryl-CoA dehydrogenase: 100642257, scu (100652075), 100652169.
- (2S,3S)-3-Hydroxy-2-methylbutanoyl-CoA <=> 2-Methylbut-2-enoyl-CoA. (2S,3S)-3-Hydroxy-2-methylbutanoyl-CoA <=> 2-Methylbut-2-enoyl-CoA + H2O (R04204, EC 4.2.1.17). Catalysed by enoyl-CoA hydratase: Echs1; enoyl-CoA hydratase / long-chain 3-hydroxyacyl-CoA dehydrogenase: Mtpalpha.
- 1,7-Dimethylxanthine <=> 1,7-Dimethyluric acid. 1,7-Dimethylxanthine + Oxygen + H2O <=> 1,7-Dimethyluric acid + Hydrogen peroxide (R07977, EC 1.17.3.2). Catalysed by xanthine dehydrogenase/oxidase: 100645396, ry (100650366).
- alpha-D-Glucose <=> alpha-D-Glucose 6-phosphate. alpha-D-Glucose + ADP <=> alpha-D-Glucose 6-phosphate + AMP (R09085, EC 2.7.1.147). Catalysed by ADP-dependent glucokinase: 100652288.
- Very-long-chain (3R)-3-hydroxyacyl-CoA <=> Very-long-chain 3-oxoacyl-CoA. Very-long-chain (3R)-3-hydroxyacyl-CoA + NADP+ <=> Very-long-chain 3-oxoacyl-CoA + NADPH + H+ (R10826, EC 1.1.1.330). Catalysed by 17beta-estradiol 17-dehydrogenase / very-long-chain 3-oxoacyl-CoA reductase: 100642272, 100648749.
- Very-long-chain (3R)-3-hydroxyacyl-CoA <=> Very-long-chain trans-2,3-dehydroacyl-CoA. Very-long-chain (3R)-3-hydroxyacyl-CoA <=> Very-long-chain trans-2,3-dehydroacyl-CoA + H2O (R10827, EC 4.2.1.134). Catalysed by very-long-chain (3R)-3-hydroxyacyl-CoA dehydratase: Hacd2 (100642777), Hacd1 (100645881).
- Very-long-chain trans-2,3-dehydroacyl-CoA <=> Very-long-chain acyl-CoA. Very-long-chain acyl-CoA + NADP+ <=> Very-long-chain trans-2,3-dehydroacyl-CoA + NADPH + H+ (R10828, EC 1.3.1.93). Catalysed by very-long-chain enoyl-CoA reductase: Sc2 (100644169).
- UDP-glucose <=> D-Glucose 1-phosphate. UTP + D-Glucose 1-phosphate <=> Diphosphate + UDP-glucose (R00289, EC 2.7.7.9). Catalysed by UTP--glucose-1-phosphate uridylyltransferase: UGP (100642664).
- UDP-glucose <=> Amylose. UDP-glucose + Amylose <=> UDP + Amylose (R00292, EC 2.4.1.11). Catalysed by glycogen synthase: GlyS (100647195); glycogenin: Gyg (100651605).
- D-Fructose <=> D-Fructose 6-phosphate. ATP + D-Fructose <=> ADP + D-Fructose 6-phosphate (R00760, EC 2.7.1.1). Catalysed by hexokinase: Hex-A, 100646701.
- Sucrose <=> D-Fructose. Sucrose + H2O <=> D-Fructose + D-Glucose (R00801, EC 3.2.1.20). Catalysed by alpha-glucosidase: Hbg3 (100643608), 100646687, 100649281; lysosomal alpha-glucosidase: 100650486.
- UDP-glucose <=> alpha,alpha'-Trehalose 6-phosphate. UDP-glucose + alpha-D-Glucose 6-phosphate <=> UDP + alpha,alpha'-Trehalose 6-phosphate (R02737, EC 2.4.1.15). Catalysed by trehalose 6-phosphate synthase/phosphatase: Tps1 (100647847).
- alpha,alpha'-Trehalose 6-phosphate <=> alpha,alpha-Trehalose. alpha,alpha'-Trehalose 6-phosphate + H2O <=> alpha,alpha-Trehalose + Orthophosphate (R02778, EC 3.1.3.12). Catalysed by trehalose 6-phosphate synthase/phosphatase: Tps1.
- (S)-3-Methyl-2-oxopentanoic acid + Enzyme N6-(lipoyl)lysine <=> [Dihydrolipoyllysine-residue (2-methylpropanoyl)transferase] S-(2-methylbutanoyl)dihydrolipoyllysine + CO2 (R04225, EC 1.2.4.4). Catalysed by 2-oxoisovalerate dehydrogenase E1 component subunit alpha: BckdhA (100651520); 2-oxoisovalerate dehydrogenase E1 component subunit beta: BckdhB (100644396).
- Enzyme N6-(dihydrolipoyl)lysine + NAD+ <=> Enzyme N6-(lipoyl)lysine + NADH + H+ (R07618, EC 1.8.1.4). Catalysed by dihydrolipoyl dehydrogenase: 100650740.

Other genes on the map
- 100649019: putative inositol monophosphatase 3 [K15759; EC 3.1.3.7]

Modules complete in this genome
- C10-C20 isoprenoid biosynthesis, non-plant eukaryotes (M00367)
- C5 isoprenoid biosynthesis, mevalonate pathway (M00095)
- Heme biosynthesis, animals and fungi, glycine => heme (M00868)
